Organism: Homo sapiens
Category: Metabolite Pathway / Metabolic

## Steps
1. NADH + Dihydroxyacetone phosphate + Hydrogen Ion => NAD + Glycerol 3-phosphate; catalysed by Glycerol-3-phosphate dehydrogenase [NAD(+)], cytoplasmic (GPD1)
2. Eicosanoyl-CoA + Glycerol 3-phosphate => Coenzyme A + LPA(20:0/0:0); catalysed by Glycerol-3-phosphate acyltransferase 1, mitochondrial (GPAM)
3. LPA(20:0/0:0) + Tetradecanoyl-CoA => Coenzyme A + PA(20:0/14:0); catalysed by 1-acyl-sn-glycerol-3-phosphate acyltransferase alpha (AGPAT1)
4. Water + PA(20:0/14:0) => DG(20:0/14:0/0:0) + Phosphate; catalysed by Phosphatidate phosphatase LPIN1 (LPIN1)
5. Osbondoyl-CoA + DG(20:0/14:0/0:0) => Coenzyme A + TG(20:0/14:0/22:5(4Z,7Z,10Z,13Z,16Z)); catalysed by Diacylglycerol O-acyltransferase 1 (DGAT1)

## Linked pathways
Glycolysis via Dihydroxyacetone phosphate

## Proteins
Glycerol-3-phosphate acyltransferase 1, mitochondrial (GPAM, Q9HCL2); Glycerol-3-phosphate dehydrogenase [NAD(+)], cytoplasmic (GPD1, P21695); 1-acyl-sn-glycerol-3-phosphate acyltransferase alpha (AGPAT1, Q99943); Diacylglycerol O-acyltransferase 1 (DGAT1, O75907); Phosphatidate phosphatase LPIN1 (LPIN1, Q14693)

## Metabolites
Coenzyme A; DG(20:0/14:0/0:0); Dihydroxyacetone phosphate; Eicosanoyl-CoA; Glycerol 3-phosphate; Hydrogen Ion; LPA(20:0/0:0); NAD; NADH; Osbondoyl-CoA; PA(20:0/14:0); Phosphate; TG(20:0/14:0/22:5(4Z,7Z,10Z,13Z,16Z)); Tetradecanoyl-CoA; Water

## Description
A triglyceride (TG, triacylglycerol, TAG, or triacylglyceride) is an ester derived from glycerol and three fatty acids. Triglycerides are the main constituents of body fat in humans and other animals, as well as vegetable fat. They are also present in the blood to enable the bidirectional transference of adipose fat and blood glucose from the liver, and are a major component of human skin oils. (Wikipedia) De novo biosynthesis of triglycerides is also known as the phosphatidic acid pathway, and it is mainly associated with the liver and adipose tissue. All membrane-localized enzymes are coloured dark green in the image. First, dihydroxyacetone phosphate (or glycerone phosphate) from glycolysis is used by the cytosolic enzyme glycerol-3-phosphate dehydrogenase [NAD(+)] to synthesize sn-glycerol 3-phosphate. Second, the mitochondrial outer membrane enzyme glycerol-3-phosphate acyltransferase esterifies an acyl-group to the sn-1 position of sn-glycerol 3-phosphate to form 1-acyl-sn-glycerol 3-phosphate (lysophosphatidic acid or LPA). The next three steps are localized to the endoplasmic reticulum membrane. The enzyme 1-acyl-sn-glycerol-3-phosphate acyltransferase converts LPA into phosphatidic acid (1,2-diacyl-sn-glycerol 3-phosphate) by esterifying an acyl-group to the sn-2 position of the glycerol backbone. Next, magnesium-dependent phosphatidate phosphatase catalyzes the conversion of phosphatidic acid into diacylglycerol. Last, the enzyme diacylglycerol O-acyltransferase synthesizes triacylglycerol from diacylglycerol and a fatty acyl-CoA.

## References
PMID 18238778, PMID 21873652, PMID 16214399, PMID 8944226, PMID 24549054, PMID 7772607, PMID 14702039, PMID 17974005

Pathway: De Novo Triacylglycerol Biosynthesis TG(20:0/14:0/22:5(4Z,7Z,10Z,13Z,16Z)) (SMP0018879, PW019754)